One subsystem of Enterobacter-Hormaechei (paromita98/RECONSTRUCTION-OF-GENOME-SCALE-METABOLIC-MODEL), a genome-scale metabolic model of Enterobacter hormaechei: 5 reactions and 3 genes.

reaction | equation | compartment | EC | gene rule | PMID
propanoyl-CoA:formate C-propanoyltransferase | CoA + 2-Oxobutyrate -> Formate + Propionyl-CoA | cytosol | 2.3.1.54 | NZ_CP035385_1_1550670_1548415 or NZ_CP035385_1_4177105_4174814 | -
Acetyl-CoA:formate C-acetyltransferase | Pyruvate + CoA -> Formate + Acetyl-CoA | cytosol | 2.3.1.54 | NZ_CP035385_1_1550670_1548415 or NZ_CP035385_1_4177105_4174814 | -
pyruvate ferredoxin oxidoreductase | H+ + CO2 + Acetyl-CoA + 2 Reducedferredoxin <-> Pyruvate + CoA + 2 Oxidizedferredoxin | cytosol | 1.2.7.1 | NZ_CP035385_1_2494561_2498061 | -
PDH2 | 2 H+ + Pyruvate + CoA + FMN -> CO2 + Acetyl-CoA + FMNH2 | cytosol | 1.2.7.1, 1.2.7.2 | - | -
2-oxobutanoate:ferredoxin 2-oxidoreductase (CoA-propionylating) | CoA + 2-Oxobutyrate + 2 Oxidizedferredoxin -> H+ + CO2 + Propionyl-CoA + 2 Reducedferredoxin | cytosol | 1.2.7.1, 1.2.7.2 | - | -

Subsystem: reductive monocarboxylic acid cycle